One subsystem of KBase model GCF_000014525.1, a genome-scale metabolic model of Lacticaseibacillus paracasei ATCC 334: 42 reactions and 68 genes.
The model file names no subsystems; reactions are grouped by the subsystem or pathway that their identifiers have in BiGG, VMH, KEGG or MetaCyc, so a group may be only a fragment of its pathway.

reaction | equation | compartment | EC | gene rule | PMID
D-glucosamine transport via PEP:Pyr PTS | Phosphoenolpyruvate [cytosol] + GLUM [extracellular space] ⇌ Pyruvate [cytosol] + D-Glucosamine phosphate [cytosol] | several | - | LSEI_1759 | -
D-fructose transport via PEP:Pyr PTS | Phosphoenolpyruvate [cytosol] + D-Fructose [extracellular space] ⇌ Pyruvate [cytosol] + D-fructose-1-phosphate [cytosol] | several | - | LSEI_1347 and LSEI_1759 and LSEI_2741 | -
mannitol transport via PEP:Pyr PTS | Phosphoenolpyruvate [cytosol] + D-Mannitol [extracellular space] ⇌ Pyruvate [cytosol] + D-mannitol-1-phosphate [cytosol] | several | - | LSEI_2888 and LSEI_2886 and LSEI_1759 | -
maltose transport via PEP:Pyr PTS | Phosphoenolpyruvate [cytosol] + Maltose [extracellular space] ⇌ Pyruvate [cytosol] + maltose-6-phosphate [cytosol] | several | - | LSEI_1759 | -
sucrose transport via PEP:Pyr PTS | Phosphoenolpyruvate [cytosol] + Sucrose [extracellular space] ⇌ Pyruvate [cytosol] + 6-Phosphosucrose [cytosol] | several | - | LSEI_0119 and LSEI_1759 and LSEI_2101 | -
Galactitol transport via PEP:Pyr PTS | Phosphoenolpyruvate [cytosol] + Dulcose [extracellular space] ⇌ Pyruvate [cytosol] + Galactitol 1-phosphate [cytosol] | several | - | LSEI_2705 and LSEI_2706 and LSEI_1759 and LSEI_2707 | -
N-Acetyl-D-glucosamine transport via PEP:Pyr PTS | Phosphoenolpyruvate [cytosol] + N-Acetyl-D-glucosamine [extracellular space] ⇌ Pyruvate [cytosol] + N-Acetyl-D-glucosamine 6-phosphate [cytosol] | several | - | LSEI_1759 | -
arbutin transport via PEP:Pyr PTS | Phosphoenolpyruvate [cytosol] + Ursin [extracellular space] ⇌ Pyruvate [cytosol] + Arbutin-6P [cytosol] | several | - | LSEI_2192 and LSEI_1759 and LSEI_1105 | -
D-sorbitol transport via PEP:Pyr PTS | Phosphoenolpyruvate [cytosol] + Sorbitol [extracellular space] ⇌ Pyruvate [cytosol] + Sorbitol 6-phosphate [cytosol] | several | - | LSEI_2722 and LSEI_1759 and LSEI_2721 and LSEI_2723 | -
D-mannose transport via PEP:Pyr PTS | Phosphoenolpyruvate [cytosol] + D-Mannose [extracellular space] ⇌ Pyruvate [cytosol] + D-mannose-6-phosphate [cytosol] | several | - | LSEI_2827 or (LSEI_0405 and LSEI_1759 and LSEI_2828 and LSEI_2829) | -
D-glucose transport via PEP:Pyr PTS | D-Glucose [extracellular space] + Phosphoenolpyruvate [cytosol] ⇌ Pyruvate [cytosol] + D-glucose-6-phosphate [cytosol] | several | - | LSEI_1759 | -
trehalose transport via PEP:Pyr PTS | Phosphoenolpyruvate [cytosol] + TRHL [extracellular space] ⇌ Pyruvate [cytosol] + Trehalose 6-phosphate [cytosol] | several | - | LSEI_1759 and LSEI_0631 | -
ATP phosphohydrolase (glycerol-3-phosphate-importing) | H2O [cytosol] + ATP [cytosol] + Glycerol-3-phosphate [extracellular space] → ADP [cytosol] + Phosphate [cytosol] + H+ [cytosol] + Glycerol-3-phosphate [cytosol] | several | 3.6.3.20, 7.6.2.j | LSEI_2765 or (LSEI_0988 and LSEI_0289 and LSEI_2840 and LSEI_2762) or LSEI_2763 or LSEI_2764 | -
nonpolar-amino-acid-transporting ATPase | H2O [cytosol] + ATP [cytosol] + L-Leucine [extracellular space] → ADP [cytosol] + Phosphate [cytosol] + H+ [cytosol] + L-Leucine [cytosol] | several | 3.6.3.22 | LSEI_0269 or LSEI_0267 or LSEI_0268 or LSEI_0266 or LSEI_0265 | -
D-gluconate transport via proton symport, reversible | H+ [extracellular space] + GLCN [extracellular space] ⇌ H+ [cytosol] + GLCN [cytosol] | several | - | LSEI_0229 | -
nonpolar-amino-acid-transporting ATPase | H2O [cytosol] + ATP [cytosol] + L-Methionine [extracellular space] → ADP [cytosol] + Phosphate [cytosol] + L-Methionine [cytosol] + H+ [cytosol] | several | 3.6.3.22 | LSEI_1177 and LSEI_1179 and LSEI_0411 | -
choline transport via ABC system | H2O [cytosol] + ATP [cytosol] + Choline [extracellular space] → ADP [cytosol] + Phosphate [cytosol] + H+ [cytosol] + Choline [cytosol] | several | - | LSEI_0063 and LSEI_0064 and LSEI_0066 and LSEI_0065 | -
ethanesulfonate transport via ABC system | H2O [cytosol] + ATP [cytosol] + ethanesulfonate [extracellular space] → ADP [cytosol] + Phosphate [cytosol] + H+ [cytosol] + ethanesulfonate [cytosol] | several | - | LSEI_2454 and LSEI_2453 | -
ATP phosphohydrolase (taurine-importing) | H2O [cytosol] + ATP [cytosol] + Taurine [extracellular space] → ADP [cytosol] + Phosphate [cytosol] + H+ [cytosol] + Taurine [cytosol] | several | 3.6.3.36, 3.A.1.17.- | (LSEI_2454 and LSEI_2453) or LSEI_2450 | -
spermidine transport via ABC system | H2O [cytosol] + ATP [cytosol] + Spermidine [extracellular space] → ADP [cytosol] + Phosphate [cytosol] + H+ [cytosol] + Spermidine [cytosol] | several | 3.6.3.31 | LSEI_1007 and LSEI_1008 and LSEI_1006 and LSEI_1009 | -
D-xylose transport in via proton symport | H+ [extracellular space] + Xylose [extracellular space] ⇌ H+ [cytosol] + Xylose [cytosol] | several | - | LSEI_0578 | -
D-methionine transport via ABC system | H2O [cytosol] + ATP [cytosol] + D-Methionine [extracellular space] → ADP [cytosol] + Phosphate [cytosol] + H+ [cytosol] + D-Methionine [cytosol] | several | 7.4.2.j | LSEI_1177 and LSEI_1179 and LSEI_0411 | -
putrescine transport via ABC system | H2O [cytosol] + ATP [cytosol] + Putrescine [extracellular space] → ADP [cytosol] + Phosphate [cytosol] + H+ [cytosol] + Putrescine [cytosol] | several | 3.6.3.31 | LSEI_1008 and LSEI_1007 and LSEI_1006 and LSEI_1009 | -
L-arabinose transport via ABC system | H2O [cytosol] + ATP [cytosol] + L-Arabinose [extracellular space] → ADP [cytosol] + Phosphate [cytosol] + H+ [cytosol] + L-Arabinose [cytosol] | several | - | LSEI_0991 | -
ATP phosphohydrolase (disaccharide-importing) | H2O [cytosol] + ATP [cytosol] + Amylotriose [extracellular space] → ADP [cytosol] + Phosphate [cytosol] + H+ [cytosol] + Amylotriose [cytosol] | several | 3.6.3.18 | LSEI_0991 | -
Maltose-ABC transport | H2O [cytosol] + ATP [cytosol] + Maltose [extracellular space] → ADP [cytosol] + Phosphate [cytosol] + H+ [cytosol] + Maltose [cytosol] | several | 3.6.3.18, 3.6.3.19, 3.A.1.1.- | LSEI_0991 or LSEI_0991 | -
Isethionate transport via ABC system | H2O [cytosol] + ATP [cytosol] + Isethionate [extracellular space] → ADP [cytosol] + Phosphate [cytosol] + H+ [cytosol] + Isethionate [cytosol] | several | - | LSEI_2454 and LSEI_2453 | -
butanesulfonate transport via ABC system | H2O [cytosol] + ATP [cytosol] + butanesulfonate [extracellular space] → ADP [cytosol] + Phosphate [cytosol] + H+ [cytosol] + butanesulfonate [cytosol] | several | - | LSEI_2454 and LSEI_2453 | -
Glycine betaine transport via ABC system | H2O [cytosol] + ATP [cytosol] + BET [extracellular space] → ADP [cytosol] + Phosphate [cytosol] + H+ [cytosol] + BET [cytosol] | several | 3.A.1.12.- | LSEI_2145 or LSEI_2628 or LSEI_2629 or LSEI_2145 | -
nonpolar-amino-acid-transporting ATPase | H2O [cytosol] + ATP [cytosol] + L-Proline [extracellular space] → ADP [cytosol] + Phosphate [cytosol] + H+ [cytosol] + L-Proline [cytosol] | several | 3.6.3.22 | LSEI_2628 or LSEI_2629 | -
manganese transport in via proton symport | Mn2+ [extracellular space] + H+ [extracellular space] → Mn2+ [cytosol] + H+ [cytosol] | several | 2.A.55.-.- | LSEI_2413 and LSEI_1990 and LSEI_0030 | -
Carnitine-ABC transport | H2O [cytosol] + ATP [cytosol] + Carnitine [extracellular space] → ADP [cytosol] + Phosphate [cytosol] + H+ [cytosol] + Carnitine [cytosol] | several | - | LSEI_0063 and LSEI_0064 and LSEI_0066 and LSEI_0065 | -
monosaccharide-transporting ATPase | H2O [cytosol] + ATP [cytosol] + D-Ribose [extracellular space] → ADP [cytosol] + Phosphate [cytosol] + H+ [cytosol] + D-Ribose [cytosol] | several | 3.6.3.17 | LSEI_0308 and LSEI_0309 and LSEI_0307 and LSEI_0310 | -
Crotono-betaine ABC transport | H2O [cytosol] + ATP [cytosol] + crotonobetaine [extracellular space] → ADP [cytosol] + Phosphate [cytosol] + H+ [cytosol] + crotonobetaine [cytosol] | several | - | LSEI_2145 | -
sulfoacetate transport via ABC system | H2O [cytosol] + ATP [cytosol] + Sulfoacetate [extracellular space] → ADP [cytosol] + Phosphate [cytosol] + H+ [cytosol] + Sulfoacetate [cytosol] | several | - | LSEI_2454 and LSEI_2453 | -
maltohexaose transport via ABC system | H2O [cytosol] + ATP [cytosol] + Maltohexaose [extracellular space] → ADP [cytosol] + Phosphate [cytosol] + H+ [cytosol] + Maltohexaose [cytosol] | several | - | LSEI_0991 | -
nonpolar-amino-acid-transporting ATPase | H2O [cytosol] + ATP [cytosol] + L-Isoleucine [extracellular space] → ADP [cytosol] + Phosphate [cytosol] + H+ [cytosol] + L-Isoleucine [cytosol] | several | 3.6.3.22 | LSEI_0269 or LSEI_0267 or LSEI_0268 or LSEI_0266 | -
methanesulfonate transport via ABC system | H2O [cytosol] + ATP [cytosol] + methanesulfonate [extracellular space] → ADP [cytosol] + Phosphate [cytosol] + H+ [cytosol] + methanesulfonate [cytosol] | several | - | LSEI_2454 and LSEI_2453 | -
ATP phosphohydrolase (polar-amino-acid-importing) | H2O [cytosol] + ATP [cytosol] + L-Glutamine [extracellular space] → ADP [cytosol] + Phosphate [cytosol] + L-Glutamine [cytosol] + H+ [cytosol] | several | 3.6.3.21, 7.4.2.1 | LSEI_2021 and LSEI_2850 and LSEI_2848 and LSEI_2849 and LSEI_2019 and LSEI_2020 and LSEI_2022 | -
nonpolar-amino-acid-transporting ATPase | H2O [cytosol] + ATP [cytosol] + L-Valine [extracellular space] → ADP [cytosol] + Phosphate [cytosol] + H+ [cytosol] + L-Valine [cytosol] | several | 3.6.3.22 | LSEI_0269 or LSEI_0267 or LSEI_0268 or LSEI_0266 | -
thiamine transport via ABC system | H2O [cytosol] + ATP [cytosol] + Thiamin [extracellular space] → ADP [cytosol] + Phosphate [cytosol] + H+ [cytosol] + Thiamin [cytosol] | several | 7.6.2.p | LSEI_0295 and LSEI_0296 | -
D-Glucose-ABC transport | H2O [cytosol] + ATP [cytosol] + D-Glucose [extracellular space] → ADP [cytosol] + Phosphate [cytosol] + D-Glucose [cytosol] + H+ [cytosol] | several | 7.5.2.- | LSEI_0991 | -

Genes: LSEI_1759, LSEI_1347, LSEI_2741, LSEI_2765, LSEI_0988, LSEI_0289, LSEI_2840, LSEI_2762, LSEI_2763, LSEI_2764, LSEI_0269, LSEI_0267, LSEI_0268, LSEI_0266, LSEI_0265, LSEI_2888, LSEI_2886, LSEI_0229, LSEI_1177, LSEI_1179, LSEI_0411, LSEI_0063, LSEI_0064, LSEI_0066, LSEI_0065, LSEI_0119, LSEI_2101, LSEI_2454, LSEI_2453, LSEI_2705, LSEI_2706, LSEI_2707, LSEI_2450, LSEI_1007, LSEI_1008, LSEI_1006, LSEI_1009, LSEI_0578, LSEI_2192, LSEI_1105, LSEI_0991, LSEI_2722, LSEI_2721, LSEI_2723, LSEI_2827, LSEI_0405, LSEI_2828, LSEI_2829, LSEI_2145, LSEI_2628, LSEI_2629, LSEI_2413, LSEI_1990, LSEI_0030, LSEI_0631, LSEI_0308, LSEI_0309, LSEI_0307, LSEI_0310, LSEI_2021, LSEI_2850, LSEI_2848, LSEI_2849, LSEI_2019, LSEI_2020, LSEI_2022, LSEI_0295, LSEI_0296

Subsystem: Transport, Inner Membrane